Streptomycin biosynthesis in an organism or community that the file does not name
Subsystem of XR_LR (itsamit/BovineGut), a genome-scale metabolic model of an organism or community that the file does not name. It holds 14 reactions and 22 genes.
The model file names no subsystems; reactions are grouped by the subsystem or pathway that their identifiers have in BiGG, VMH, KEGG or MetaCyc, so a group may be only a fragment of its pathway.

- Glucose-1-phosphate + TTP <=> PPi + dTDPglucose in the c0lr. dTTP:alpha-D-glucose-1-phosphate thymidylyltransferase (EC 2.7.7.24), encoded by fig|6666666.1104740.peg.1668.
- dTDPglucose => H2O + dTDP-4-oxo-6-deoxy-D-glucose in the c0lr. dTDPglucose 4,6-hydro-lyase (EC 4.2.1.46), encoded by fig|6666666.1104740.peg.1384 or fig|6666666.1104740.peg.1667.
- dTDP-4-oxo-6-deoxy-D-glucose <=> dTDP-4-oxo-L-rhamnose in the c0lr. dTDP-4-dehydro-6-deoxy-D-glucose 3,5-epimerase (EC 5.1.3.13), encoded by fig|6666666.1104740.peg.1665.
- dTDP-rhamnose + NADP <=> NADPH + H+ + dTDP-4-oxo-L-rhamnose in the c0lr. dTDP-6-deoxy-L-mannose:NADP+ 4-oxidoreductase (EC 1.1.1.133), encoded by fig|6666666.1104740.peg.1666 or fig|6666666.1104740.peg.1666.
- Inositol 3-phosphate + H2O => Phosphate + L-Inositol in the c0lr. 1D myo Inositol 3 phosphate phosphohydrolase (EC 3.1.3.25), encoded by fig|6666666.1104740.peg.1827.
- Streptomycin + ATP <=> Streptomycin 6-phosphate + ADP in the c0lr. ATP:streptomycin 6-phosphotransferase (EC 2.7.1.72), encoded by fig|6666666.1104740.peg.1724 or fig|6666666.1104740.peg.1838.
- ATP + D-Glucose <=> ADP + H+ + D-glucose-6-phosphate in the c0lr. ATP:D-glucose 6-phosphotransferase (EC 2.7.1.1, 2.7.1.2), encoded by fig|6666666.1104740.peg.2203.
- Glucose-1-phosphate + TTP <=> PPi + dTDPglucose in the c0pr. dTTP:alpha-D-glucose-1-phosphate thymidylyltransferase (EC 2.7.7.24), encoded by fig|6666666.670881.peg.1623 or fig|6666666.670881.peg.225.
- dTDPglucose => H2O + dTDP-4-oxo-6-deoxy-D-glucose in the c0pr. dTDPglucose 4,6-hydro-lyase (EC 4.2.1.46), encoded by fig|6666666.670881.peg.173 or fig|6666666.670881.peg.2656 or fig|6666666.670881.peg.1501 or fig|6666666.670881.peg.1622.
- dTDP-4-oxo-6-deoxy-D-glucose <=> dTDP-4-oxo-L-rhamnose in the c0pr. dTDP-4-dehydro-6-deoxy-D-glucose 3,5-epimerase (EC 5.1.3.13), encoded by fig|6666666.670881.peg.81 or fig|6666666.670881.peg.444.
- dTDP-rhamnose + NADP <=> NADPH + H+ + dTDP-4-oxo-L-rhamnose in the c0pr. dTDP-6-deoxy-L-mannose:NADP+ 4-oxidoreductase (EC 1.1.1.133), encoded by fig|6666666.670881.peg.235 or fig|6666666.670881.peg.235.
- Inositol 3-phosphate + H2O => Phosphate + L-Inositol in the c0pr. 1D myo Inositol 3 phosphate phosphohydrolase (EC 3.1.3.25), encoded by fig|6666666.670881.peg.1212.
- Streptomycin + ATP <=> Streptomycin 6-phosphate + ADP in the c0pr. ATP:streptomycin 6-phosphotransferase (EC 2.7.1.72), encoded by fig|6666666.670881.peg.2978 or fig|6666666.670881.peg.2977.
- ATP + D-Glucose => ADP + H+ + D-glucose-6-phosphate in the c0pr. ATP:D-glucose 6-phosphotransferase (EC 2.7.1.1, 2.7.1.2), encoded by fig|6666666.618173.peg.399.